Cardiolipin Biosynthesis CL(18:1(9Z)/18:1(9Z)/18:0/18:4(6Z,9Z,12Z,15Z)) (SMP0214623)

Organism: Homo sapiens
Category: Metabolic

Description
Cardiolipin (CL) is an important component of the inner mitochondrial membrane where it constitutes about 20% of the total lipid composition. It is essential for the optimal function of numerous enzymes that are involved in mitochondrial energy metabolism (Wikipedia). Cardiolipin biosynthesis occurs mainly in the mitochondria, but there also exists an alternative synthesis route for CDP-diacylglycerol that takes place in the endoplasmic reticulum. This second route may supplement this pathway. All membrane-localized enzymes are coloured dark green in the image. First, dihydroxyacetone phosphate (or glycerone phosphate) from glycolysis is used by the cytosolic enzyme glycerol-3-phosphate dehydrogenase [NAD(+)] to synthesize sn-glycerol 3-phosphate. Second, the mitochondrial outer membrane enzyme glycerol-3-phosphate acyltransferase esterifies an acyl-group to the sn-1 position of sn-glycerol 3-phosphate to form 1-acyl-sn-glycerol 3-phosphate (lysophosphatidic acid or LPA). Third, the enzyme 1-acyl-sn-glycerol-3-phosphate acyltransferase converts LPA into phosphatidic acid (PA or 1,2-diacyl-sn-glycerol 3-phosphate) by esterifying an acyl-group to the sn-2 position of the glycerol backbone. PA is then transferred to the inner mitochondrial membrane to continue cardiolipin synthesis. Fourth, magnesium-dependent phosphatidate cytidylyltransferase catalyzes the conversion of PA into CDP-diacylglycerol. Fifth, CDP-diacylglycerol--glycerol-3-phosphate 3-phosphatidyltransferase synthesizes phosphatidylglycerophosphate (PGP). Sixth, phosphatidylglycerophosphatase and protein-tyrosine phosphatase dephosphorylates PGP to form phosphatidylglycerol (PG). Last, cardiolipin synthase catalyzes the synthesis of cardiolipin by transferring a phosphatidyl group from a second CDP-diacylglycerol to PG. It requires a divalent metal cation cofactor.

Proteins
Glycerol-3-phosphate dehydrogenase [NAD(+)], cytoplasmic (GPD1, P21695); 1-Acyl-sn-glycerol-3-phosphate acyltransferase epsilon (AGPAT5, Q9NUQ2); Phosphatidate cytidylyltransferase 2 (CDS2, O95674); CDP-diacylglycerol--glycerol-3-phosphate 3-phosphatidyltransferase, mitochondrial (PGS1, Q32NB8); Phosphatidylglycerophosphatase and protein-tyrosine phosphatase 1 (PTPMT1, Q8WUK0); Cardiolipin synthase (CRLS1, Q9UJA2); Glycerol-3-phosphate acyltransferase

Genes in the diagram
GPAM

Metabolites
CDP-DG(18:1(9Z)/18:1(9Z)); Coenzyme A; Cytidine monophosphate; Cytidine triphosphate; Dihydroxyacetone phosphate; Glycerol 3-phosphate; Hydrogen Ion; LysoPA(18:1(9Z)/0:0); NAD; NADH; Oleoyl-CoA; PA(18:1(9Z)/18:1(9Z)); PG(16:0/16:0); PGP(18:1(9Z)/18:1(9Z)); Phosphate; Pyrophosphate; Water

Reactions among these elements
1. Dihydroxyacetone phosphate + NADH => Glycerol 3-phosphate + NAD; catalyst: Glycerol-3-phosphate dehydrogenase [NAD(+)], cytoplasmic (GPD1)
2. Oleoyl-CoA + Glycerol 3-phosphate => Coenzyme A + LysoPA(18:1(9Z)/0:0); catalyst: Glycerol-3-phosphate acyltransferase (GPAM), glycerol-3-phosphate acyltransferase
3. LysoPA(18:1(9Z)/0:0) + Oleoyl-CoA => PA(18:1(9Z)/18:1(9Z)) + Coenzyme A; catalyst: 1-Acyl-sn-glycerol-3-phosphate acyltransferase epsilon (AGPAT5)
4. Cytidine triphosphate + PA(18:1(9Z)/18:1(9Z)) => Pyrophosphate + CDP-DG(18:1(9Z)/18:1(9Z)); catalyst: Phosphatidate cytidylyltransferase 2 (CDS2)
5. CDP-DG(18:1(9Z)/18:1(9Z)) + Glycerol 3-phosphate => PGP(18:1(9Z)/18:1(9Z)) + Cytidine monophosphate; catalyst: CDP-diacylglycerol--glycerol-3-phosphate 3-phosphatidyltransferase, mitochondrial (PGS1)

References
PMID 16678169, PMID 21173190, PMID 22409430, PMID 16460752, PMID 24549054, PMID 7772607, PMID 14702039, PMID 17974005